Lactobacillus hamsteri DSM 5661 = JCM 6256 (Tjmoutinho/Lactobacillus): Arginine and proline metabolism
Organism: Lactobacillus hamsteri DSM 5661 = JCM 6256
7 reactions and 4 genes.
The model file names no subsystems; reactions are grouped by the subsystem or pathway that their identifiers have in BiGG, VMH, KEGG or MetaCyc, so a group may be only a fragment of its pathway.

- Ornithine + H+ -> CO2 + Putrescine in the cytosol. L-ornithine carboxy-lyase (putrescine-forming) (EC 4.1.1.17), encoded by 1423754_._3_._peg_._646 or 1423754_._3_._peg_._190.
- L-Glutamate5-semialdehyde -> H2O + H+ + 1-Pyrroline-5-carboxylate in the cytosol. L-glutamate 5-semialdehyde dehydratase (spontaneous), no gene assigned.
- NADP + L-Proline <-> NADPH + 2 H+ + 1-Pyrroline-5-carboxylate in the cytosol. L-Proline:NADP+ 5-oxidoreductase (EC 1.5.1.2), encoded by 1423754_._3_._peg_._138.
- NAD + L-Proline <-> NADH + 2 H+ + 1-Pyrroline-5-carboxylate in the cytosol. L-Proline:NAD+ 5-oxidoreductase (EC 1.5.1.2), encoded by 1423754_._3_._peg_._138.
- H2O + NADP + gamma-glutamyl-gamma-butyraldehyde -> NADPH + 2 H+ + gamma-Glutamyl-GABA in the cytosol. gamma-glutamyl-gamma aminobutyric acid dehydrogenase (EC 1.2.1.-), encoded by 1423754_._3_._peg_._184.
- H2O + NAD + 4-Aminobutanal -> NADH + 2 H+ + GABA in the cytosol. 4-aminobutanal:NAD+ 1-oxidoreductase (EC 1.2.1.-, 1.2.1.19, 1.2.1.3), encoded by 1423754_._3_._peg_._184.
- H2O + NAD + gamma-glutamyl-gamma-butyraldehyde -> NADH + 2 H+ + gamma-Glutamyl-GABA in the cytosol. rxn05126 (EC 1.2.1.-), encoded by 1423754_._3_._peg_._184.